AGORA2 Streptococcus parauberis KRS 02083: O-glycan degradation
Organism: Streptococcus parauberis KRS 02083
5 reactions and 4 genes.

1. GD1b synthase (GD1BS)
   CMP-N-acetyl-beta-neuraminate(2-) + ganglioside GM1 ⇌ CMP + GD1b + proton  (cytosol)
   Genes: SPJ1_RS04370

2. GD2 synthase (GD2S)
   N-Acetyl-D-galactosaminyl-1,4-beta-N-acetylneuraminyl-2,3-alpha-D- galactosyl-1,4-beta-D-glucosylceramide + CMP-N-acetyl-beta-neuraminate(2-) ⇌ CMP + GD2 + proton  (cytosol)
   Genes: SPJ1_RS04370

3. GQ1 synthase (GQ1S)
   CMP-N-acetyl-beta-neuraminate(2-) + GT1a ⇌ CMP + GQ1 + proton  (cytosol)
   Genes: SPJ1_RS04370

4. GT1b synthase (GT1BS)
   CMP-N-acetyl-beta-neuraminate(2-) + N-acetylneuraminosyl-D-galactosyl-N-acetyl-D-galactosaminyl-(N-acetylneuraminosyl)-D-galactosyl-D-glucosylceramide dianion ⇌ CMP + GT1b + proton  (cytosol)
   Genes: SPJ1_RS04370

5. Sialidase, Cytosol (Neu2) (NEU23)
   GT1b + Water → N-acetylneuraminate + GD1b  (cytosol)
   Genes: SPJ1_RS03060 or SPJ1_RS07980 or WP_003107604.1